Starch and sucrose metabolism in Trichormus variabilis ATCC 29413
Subsystem of Anabaena_variabilis_ATCC_29413_(Anabaena_flos-aquae_UTEX_1444)_SEED_model (kbaseattic/transform), a genome-scale metabolic model of Trichormus variabilis ATCC 29413. It holds 9 reactions and 9 genes.
The model file names no subsystems; reactions are grouped by the subsystem or pathway that their identifiers have in BiGG, VMH, KEGG or MetaCyc, so a group may be only a fragment of its pathway.

- Maltose + Amylotriose ⇌ D-Glucose + Maltotetraose in the cytosol_0. Amylomaltase (maltotriose) (EC 2.4.1.25), encoded by Anabaena_variabilis.CDS.2779.
- H2O + TRHL ⇌ 2 D-Glucose in the cytosol_0. alpha,alpha-Trehalose glucohydrolase (EC 3.2.1.28), encoded by Anabaena_variabilis.CDS.2328 or Anabaena_variabilis.CDS.2328.
- Maltose + Maltotetraose ⇌ D-Glucose + Maltopentaose in the cytosol_0. Amylomaltase (maltotetraose) (EC 2.4.1.25), encoded by Anabaena_variabilis.CDS.2779.
- Maltose + Maltopentaose ⇌ D-Glucose + Maltohexaose in the cytosol_0. Amylomaltase (maltopentaose) (EC 2.4.1.25), encoded by Anabaena_variabilis.CDS.2779.
- H+ + Phosphate + TRHL ⇌ D-Glucose + beta-D-Glucose 1-phosphate in the cytosol_0. alpha,alpha-Trehalose:orthophosphate beta-D-glucosyltransferase (EC 2.4.1.64), encoded by (Anabaena_variabilis.CDS.1859 or Anabaena_variabilis.CDS.3314 or Anabaena_variabilis.CDS.5032) and (Anabaena_variabilis.CDS.1859 or Anabaena_variabilis.CDS.3314 or Anabaena_variabilis.CDS.5032).
- H+ + Maltose + Phosphate ⇌ D-Glucose + beta-D-Glucose 1-phosphate in the cytosol_0. Maltose:orthophosphate 1-beta-D-glucosyltransferase (EC 2.4.1.8), encoded by (Anabaena_variabilis.CDS.1859 or Anabaena_variabilis.CDS.3314 or Anabaena_variabilis.CDS.5032) and (Anabaena_variabilis.CDS.1859 or Anabaena_variabilis.CDS.3314 or Anabaena_variabilis.CDS.5032).
- beta-D-Glucose 1-phosphate ⇌ beta-D-Glucose 6-phosphate in the cytosol_0. beta-D-Glucose 1-phosphate 1,6-phosphomutase (EC 5.4.2.6), encoded by Anabaena_variabilis.CDS.6074 or Anabaena_variabilis.CDS.4642.
- Glucose-1-phosphate + CTP ⇌ PPi + CDP-glucose in the cytosol_0. CTP:D-glucose-1-phosphate cytidylyltransferase (EC 2.7.7.33), encoded by Anabaena_variabilis.CDS.1970.
- ATP + Glucose-1-phosphate ⇌ ADPglucose + PPi in the cytosol_0. ATP:alpha-D-glucose-1-phosphate adenyltransferase (EC 2.7.7.27), encoded by Anabaena_variabilis.CDS.3013 and unknown gene.

Genes: Anabaena_variabilis.CDS.2779, Anabaena_variabilis.CDS.2328, Anabaena_variabilis.CDS.1970, Anabaena_variabilis.CDS.6074, Anabaena_variabilis.CDS.4642, Anabaena_variabilis.CDS.3013, Anabaena_variabilis.CDS.1859, Anabaena_variabilis.CDS.3314, Anabaena_variabilis.CDS.5032